One subsystem of 1056 (emmaatlls/git_repository_emma), a genome-scale metabolic model of an organism or community that the file does not name: 24 reactions and 31 genes.
The model file names no subsystems; reactions are grouped by the subsystem or pathway that their identifiers have in BiGG, VMH, KEGG or MetaCyc, so a group may be only a fragment of its pathway.

reaction | equation | compartment | EC | gene rule | PMID
3-hydroxyisobutyryl-CoA hydrolase | (S)-3-Hydroxyisobutyryl-CoA + H2O => 3-Hydroxy-2-methylpropanoate + CoA + H+ | cytosol | 3.1.2.4 | LGNGDG_00061 | -
3-hydroxyisobutyrate dehydrogenase | 3-Hydroxy-2-methylpropanoate + NAD+ => H+ + (S)-Methylmalonate semialdehyde + NADH | cytosol | 1.1.1.35 | LGNGDG_00060 | -
L 3 aminoisobutyrate transaminase | L-Alanine + (S)-Methylmalonate semialdehyde <=> L-3-Amino-isobutanoate + Pyruvate | cytosol | - | LGNGDG_02424 | -
2-aceto-2-hydroxybutanoate synthase | 2-Oxobutanoate + H+ + Pyruvate => (S)-2-Aceto-2-hydroxybutanoate + CO2 | cytosol | 2.2.1.6 | LGNGDG_03651 or LGNGDG_04750 or LGNGDG_05068 or (LGNGDG_04749 and LGNGDG_04750) | -
Ketol-acid reductoisomerase (2-Acetolactate) | (S)-2-Aceto-2-hydroxybutanoate + H+ + NADPH <=> (R)-2,3-Dihydroxy-3-methylpentanoate + NADP+ | cytosol | 1.1.1.86 | LGNGDG_04748 | -
Dihydroxy-acid dehydratase (2,3-dihydroxy-3-methylpentanoate) | (R)-2,3-Dihydroxy-3-methylpentanoate => (S)-3-Methyl-2-oxopentanoate + H2O | cytosol | 4.2.1.9 | LGNGDG_03530 or LGNGDG_04892 | -
Isoleucine transaminase | 2-Oxoglutarate + L-Isoleucine <=> (S)-3-Methyl-2-oxopentanoate + L-Glutamate | cytosol | 2.6.1.42 | LGNGDG_01770 | -
Leucine transaminase | 2-Oxoglutarate + L-Leucine <=> 4-Methyl-2-oxopentanoate + L-Glutamate | cytosol | 2.6.1.42, 2.6.1.6, 2.6.1.67 | LGNGDG_01770 | -
Valine transaminase | 2-Oxoglutarate + L-Valine <=> 3-Methyl-2-oxobutanoate + L-Glutamate | cytosol | 2.6.1.42, 2.6.1.6 | LGNGDG_01318 | -
2-isopropylmalate synthase | 3-Methyl-2-oxobutanoate + Acetyl-CoA + H2O => 3-Carboxy-3-hydroxy-4-methylpentanoate + CoA + H+ | cytosol | 2.3.3.13 | LGNGDG_04745 or LGNGDG_04746 | -
2-isopropylmalate hydratase | 2-Isopropylmaleate + H2O <=> 3-Carboxy-3-hydroxy-4-methylpentanoate | cytosol | 4.2.1.33 | LGNGDG_03227 and LGNGDG_03228 | -
Valine-pyruvate aminotransferase | 3-Methyl-2-oxobutanoate + L-Alanine <=> Pyruvate + L-Valine | cytosol | 2.6.1.66 | LGNGDG_02452 or LGNGDG_05025 | -
Acetolactate synthase | H+ + 2 Pyruvate => (S)-2-Acetolactate + CO2 | cytosol | 2.2.1.6 | LGNGDG_00003 or LGNGDG_03651 or LGNGDG_04750 or LGNGDG_05068 or (LGNGDG_04749 and LGNGDG_04750) | -
Ketol-acid reductoisomerase (2,3-dihydroxy-3-methylbutanoate) | (R)-2,3-Dihydroxy-3-methylbutanoate + NADP+ <=> (S)-2-Acetolactate + H+ + NADPH | cytosol | 1.1.1.383, 1.1.1.86 | LGNGDG_04748 | -
Acyl CoA dehydrogenase  isobutyryl CoA | 2 Isobutyryl-CoA + O2 => 2 2-Methylprop-2-enoyl-CoA + 2 H2O | cytosol | 1.3.99.2 | LGNGDG_01897 | -
Dihydroxy-acid dehydratase (2,3-dihydroxy-3-methylbutanoate) | (R)-2,3-Dihydroxy-3-methylbutanoate => 3-Methyl-2-oxobutanoate + H2O | cytosol | 4.2.1.9 | LGNGDG_03530 or LGNGDG_04892 | -
3-isopropylmalate dehydrogenase | 3-Carboxy-2-hydroxy-4-methylpentanoate + NAD+ => 3-Carboxy-4-methyl-2-oxopentanoate + H+ + NADH | cytosol | 1.1.1.85 | LGNGDG_00515 or LGNGDG_03225 | -
2-Oxo-4-methyl-3-carboxypentanoate decarboxylation | 3-Carboxy-4-methyl-2-oxopentanoate + H+ => 4-Methyl-2-oxopentanoate + CO2 | cytosol | 1.1.1.85 | none (spontaneous) | -
3-isopropylmalate dehydratase | 3-Carboxy-2-hydroxy-4-methylpentanoate <=> 2-Isopropylmaleate + H2O | cytosol | 4.2.1.33 | LGNGDG_03227 and LGNGDG_03228 | -
Isovaleryl CoA synthetase | 3-Methylbutanoic acid + ATP + CoA => AMP + Isovaleryl-CoA + Diphosphate | cytosol | - | LGNGDG_02498 | -
MB2CFO | FAD + 2-methylbutanoyl-CoA => Trans-2-Methylbut-2-enoyl-CoA + FADH2 + 4 H+ | cytosol | - | LGNGDG_04249 | -
Methylmalonate semialdehyde dehydrogenase | 2-Methyl-3-oxopropanoate + CoA + NAD+ => CO2 + NADH + Propanoyl-CoA | cytosol | 1.2.1.27 | LGNGDG_01716 or LGNGDG_02333 | -
L-threonine deaminase | L-Threonine => 2-Oxobutanoate + Ammonium | cytosol | 4.3.1.19 | LGNGDG_01050 or LGNGDG_01852 or LGNGDG_02026 or LGNGDG_02449 or LGNGDG_03388 | -
Isoleucine biosynthesi step i | 2-Oxobutanoate + Hydroxy ethyl Thiamin diphosphate => (S)-2-Aceto-2-hydroxybutanoate + Thiamine diphosphate | cytosol | - | LGNGDG_03651 or LGNGDG_04750 | -

Genes: LGNGDG_02424, LGNGDG_00061, LGNGDG_03651, LGNGDG_04750, LGNGDG_05068, LGNGDG_04749, LGNGDG_00003, LGNGDG_01897, LGNGDG_03530, LGNGDG_04892, LGNGDG_00060, LGNGDG_01770, LGNGDG_00515, LGNGDG_03225, LGNGDG_03227, LGNGDG_03228, LGNGDG_04745, LGNGDG_04746, LGNGDG_02498, LGNGDG_04748, LGNGDG_04249, LGNGDG_01716, LGNGDG_02333, LGNGDG_01050, LGNGDG_01852, LGNGDG_02026, LGNGDG_02449, LGNGDG_03388, LGNGDG_01318, LGNGDG_02452, LGNGDG_05025

Subsystem: Valine, leucine, and isoleucine metabolism